SRR9220699.asm1 (Gibbons-Lab/2021_microbiome_course_data): Exchange and demand reactions
Organism: an organism or community that the file does not name
270 reactions.

Boundary reactions, cytosol, leaves the system: 2-Octaprenyl-6-hydroxyphenol; Lipoate (protein bound).
Boundary reactions, extracellular space, both ways: (R)-Propane-1,2-diol; (S)-Propane-1,2-diol; 1,4-alpha-D-glucan; 2',3'-Cyclic AMP; 2',3'-Cyclic CMP; 2',3'-Cyclic GMP; 2',3'-Cyclic UMP; 2,5-diketo-D-gluconate; 2-Aminoethylphosphonate; 2-Dehydro-D-gluconate; 2 hydroxy 3 methyl butanoate; 2 hydroxy 3 methyl pentanoate; 2 Hydroxymethyl phenol; N 2 methyl 3 5 dinitrophenyl 4 methyl 3 5 dinitroaniline; 2 methylpropanoic acid; 2-Phosphoglycolate; N N bis 3 5 dinitrotolyl amine; 3 CMP; 3-Methylbutanoic acid; 3 methylbutanoic acid; 3-Oxoadipate; 3 UMP; 4-Aminobutanoate; 4-Amino-5-hydroxymethyl-2-methylpyrimidine; 4-Hydroxy-benzyl alcohol; 4-Hydroxybenzoate; Trans 4 Hydroxy L proline; 4 Oxopentanoate; 5-Aminopentanoate; 5'-deoxyribose; L-alanine-D-glutamate-meso-2,6-diaminoheptanedioate; L-alanine-D-glutamate; L-alanine-L-glutamate; Alpha L Arabinan; L-Cysteate; 3 Hydroxypentanoic acid; 4-aminobenzoate-glutamate; L Arabinitol; Acetate; Acetaldehyde; N-Acetyl-D-glucosamine; N-Acetyl-D-mannosamine; N-Acetylneuraminate; R Acetoin; Acetamide; Adenine; Adenosine; Beta-Alanine; Ala L asp L; Ala L glu L; Ala-L-Thr-L; D-Alanine; L-Alanine; Ala-Gln; Ala-His; Ala-Leu; L-alanylglycine; N-Acetyl-D-glucosamine(anhydrous)N-Acetylmuramic acid; D Arabinose; L-Arabinose; Alpha-L-Arabinan (3 subunits); Arbutin; L-Arginine; L-Ascorbate; L-Asparagine; Arsenite; Arsenate; L-Aspartate; Biotin; Butyrate (n-C4:0); Calcium; Cellulose (n=4 repeating units); Cellobiose; Cys Gly; Choline; Choline sulfate; N,N'-diacetylchitobiose; Citrate; Chloride; Carboxymycobactin T (R=8 carbon, final carbon is carboxyl group); CO2; Co2+; L-Carnitine; Copper; L-Cysteine; Cytidine; Diacetylchitobiose; Deoxyadenosine; Deoxycytidine; Dextrin; Deoxyguanosine; Dihydroxyacetone; 4,5-dihydroxy-2,3-pentanedione; Deoxyinosine; Deoxyribose; Deoxyuridine; 1-deoxy-D-xylulose; Enterochelin; Ethanolamine; Fe2+; Iron (Fe3+); Fe(III)dicitrate; Ferrypyoverdine P putida KT2440 specific; Fe-enterobactin; Folate; Formate; Formamide; D-Fructose; L-Fucose; Fumarate; Sn-Glycero-3-phosphocholine; Sn-Glycero-3-phosphoethanolamine; Glycerophosphoglycerol; Sn-Glycero-3-phospho-1-inositol; Glycerophosphoserine; Beta D-Galactose; D-Galactose; D-Galactarate; Galactitol; D-Galacturonate; D-Glucosamine; D-Glucose; Alpha D-glucose; D Gluconate; D-Glucuronate; L-Glutamine; L-Glutamate; Gly asn L; Gly asp L; Gly-Cys; Glycine; Gly-Gln; Gly glu L; Gly-Leu; Gly-Met; Gly-Phe; Gly pro L C7H12N2O3; Gly-Tyr; D-Glyceraldehyde; Glycine betaine; Glycerol 2-phosphate; Glycerol 3-phosphate; Glycerol; Glycine-glycine-glutamine tripeptide; Guanosine; Oxidized glutathione; Reduced glutathione; Guanine; Hydrogen peroxide; H2O.
Boundary reactions, extracellular space, both ways: Hydrogen sulfide; H+; Bicarbonate; Hexanesulfonate; L-Histidine; L-Homoserine; Hydroquinone; Hexanoate (n-C6:0); Hypoxanthine; Isobutanol; Isocitrate; Indole 3 acetaldehyde; L-Isoleucine; Indole 3 acetate; Myo-Inositol; Inosine; Iron bound extracellular staphyloferrin A; Iron bound extracellular staphyloferrin B; Potassium; L-Lactate; Lactose; L-Leucine; Lipoate; L-Lysine; Lysine-glutamine-glycine tripeptide; L-Lyxose; Alpha Methyl D glucoside; L-Malate; Maltose; Maltoheptaose; Maltohexaose; Maltotriose; Maltotetraose; D-Mannose; Mannobiose (beta-1,4); 2(alpha-D-Mannosyl)-D-glycerate; Mannotriose (beta-1,4); Beta Methylglucoside; Melibiose; Methanol; Met L ala L C8H16N2O3S; D-Methionine; L-Methionine; L methionine R oxide; L Methionine S oxide; L-methionine-R-sulfoxide; L-Methionine Sulfoxide; Magnesium; Manganese; D-Mannitol; Molybdate; Methanesulfonate; Nitrous oxide; Nicotinate; Ammonium; Nitrite; Nitrate; Nitric oxide; O2; L Ornithine; Ornithine; Oxalate; Phenylacetaldehyde; Phenylethyl alcohol; Phenethylamine; L-Phenylalanine; Protoheme; Phosphate; (R)-Pantothenate; Diphosphate; L-Proline; Proline-histidine-glutamine tripeptide; Putrescine; Pyoverdine P putida specific; Pyruvate; Raffinose; D-Ribose; Riboflavin C17H20N4O6; L-Rhamnose; Sulfur; Salicylate; Salmochelin-S4; Salmochelin-S4-Fe-III; Salicin; D-Sorbitol; Selenate; D-Serine; L-Serine; Serine-glutamine-glycine tripeptide; Selenite; Sulfite; Sulfate; Spermidine; Staphyloferrin A; Staphyloferrin B; Succinate; Sucrose; Taurine; Tetrathionate; Tagatose; Thiamin; L-Threonine; Thymidine; 2 4 6 Trinitrotoluene; Trehalose; L-Tryptophan; Thiosulfate; L-Tyrosine; Undecaprenyl diphosphate; Undecaprenyl phosphate; Uracil; Urate; Urea; Uridine; L-Valine; Xanthine; D-Xylose; Zinc.